Path2Models BMID000000142669: Novobiocin biosynthesis
Organism: Chamaesiphon minutus PCC 6605
1 reaction and 2 genes.
The model assigns no subsystems; reactions are grouped by the KEGG pathway of their KEGG reaction, so a group may be only a fragment of its pathway. Arrows are two-way because the pipeline did not curate directions.

reaction | equation | compartment | EC | gene rule | PMID
L-tyrosine:2-oxoglutarate aminotransferase | 2-oxoglutarate + L-tyrosine zwitterion ⇌ 3-(4-hydroxyphenyl)pyruvate + L-glutamate | intracellular | 2.6.1.1, 2.6.1.5, 2.6.1.57, 2.6.1.9 | Cha6605_0125 or Cha6605_4010 | -